G Photosynthesis in an organism or community that the file does not name
Subsystem of H. lacustris strain nies (asaldivar93/haematococcus_lacustris), a genome-scale metabolic model of an organism or community that the file does not name. It holds 5 reactions and 1 gene.
The model file names no subsystems; reactions are grouped by the subsystem or pathway that their identifiers have in BiGG, VMH, KEGG or MetaCyc, so a group may be only a fragment of its pathway.

1. photosystem II (blue light-activated)
   2 H2O + 4 Photon (378 to 482 nm, violet/blue) + 2 Plastoquinone -> O2 (Dummy metabolite to resolve Type IV path) + 2 Plastoquinol  (thylakoid)

2. photosystem II (red light-activated)
   2 H2O + 4 Photon (659 to 684 nm, red) + 2 Plastoquinone -> O2 (Dummy metabolite to resolve Type IV path) + 2 Plastoquinol  (thylakoid)

3. Cyclic Electron Flow
   a reduced ferredoxin [iron-sulfur] cluster [thylakoid] + 2 H+ [chloroplast] + Plastocyanin(Cu2+) [thylakoid] -> an oxidized ferredoxin [iron-sulfur] cluster [thylakoid] + 2 H+ [thylakoid] + Plastocyanin(Cu+) [thylakoid]
   Genes: GFH25891.1

4. photosystem I (blue light-activated)
   an oxidized ferredoxin [iron-sulfur] cluster + 2 Plastocyanin(Cu+) + 2 Photon (406 to 454 nm, indigo/blue) -> a reduced ferredoxin [iron-sulfur] cluster + 2 Plastocyanin(Cu2+)  (thylakoid)

5. photosystem I (red light-activated)
   an oxidized ferredoxin [iron-sulfur] cluster + 2 Plastocyanin(Cu+) + 2 Photon (662 to 691 nm, red) -> a reduced ferredoxin [iron-sulfur] cluster + 2 Plastocyanin(Cu2+)  (thylakoid)